# Carbapenem biosynthesis - Chlorobium phaeobacteroides DSM 266
KEGG pathway cph00332
Organism: Chlorobium phaeobacteroides DSM 266 (Prokaryotes > Bacteria > Chlorobiota > Chlorobium)
Projected from a reference pathway through KEGG orthologs, so not all of it need apply to this organism.
Class: Metabolism > Biosynthesis of other secondary metabolites

Reactions:
L-Glutamate => L-Glutamyl 5-phosphate. ATP + L-Glutamate <=> ADP + L-Glutamyl 5-phosphate (R00239, EC 2.7.2.11). Catalysed by glutamate 5-kinase: Cpha266_1864.
L-Glutamyl 5-phosphate => L-Glutamate 5-semialdehyde. L-Glutamate 5-semialdehyde + Orthophosphate + NADP+ <=> L-Glutamyl 5-phosphate + NADPH + H+ (R03313, EC 1.2.1.41). Catalysed by glutamate-5-semialdehyde dehydrogenase: Cpha266_1865.
